Nucleotides and nucleic acids in Roseobacter litoralis
Subsystem of Roseobacter-litoralis-strain-B14-M9 (27410/27410-2020-group-project-group11_-roseobacter), a genome-scale metabolic model of Roseobacter litoralis. It holds 6 reactions and 6 genes.
The model file names no subsystems; reactions are grouped by the subsystem or pathway that their identifiers have in BiGG, VMH, KEGG or MetaCyc, so a group may be only a fragment of its pathway.

- H2O + 3'-AMP => Adenosine + Phosphate in the cytosol. 3  nucleotidase  3  AMP (EC 3.1.3.6), encoded by WP_187430586.1.
- H2O + 3'-UMP => Phosphate + Uridine in the cytosol. 3  nucleotidase  3  UMP (EC 3.1.3.6), encoded by WP_187430586.1.
- H2O + 3'-cmp => Cytidine + Phosphate in the cytosol. 3  nucleotidase  3  cMP (EC 3.1.3.6), encoded by WP_187430586.1.
- H2O + 3'-GMP => Guanosine + Phosphate in the cytosol. 3  nucleotidase  guanosine 3  phosphate (EC 3.1.3.6), encoded by WP_187430586.1.
- ATP + N2-Formyl-N1-(5-phospho-D-ribosyl)glycinamide + L-Glutamine + H2O => ADP + 2-(Formamido)-N1-(5-phospho-D-ribosyl)acetamidine + L-Glutamate + 2 H+ + Phosphate in the cytosol. Phosphoribosylformylglycinamidine synthase (EC 6.3.5.3), encoded by WP_187429903.1 and WP_187430098.1 and WP_187430099.1.
- 2 H2O + O2 + Urate => Allantoin + CO2 + Hydrogen peroxide in the cytosol. Uricase (EC 1.7.3.3), encoded by WP_187428147.1 or WP_187431002.1.

Genes: WP_187430586.1, WP_187429903.1, WP_187430098.1, WP_187430099.1, WP_187428147.1, WP_187431002.1